GLYCOSPHINGOLIPID METABOLISM in an organism or community that the file does not name
Subsystem of reduced_model_S18 (LewisLabUCSD/iCHO3K), a genome-scale metabolic model of an organism or community that the file does not name. It holds 44 reactions and 61 genes.

1. pcorem3 transport (PCOREM3terg)
   (galnac)1 (glcnac)1 (man)1 (ser/thr)1-Phosphate [endoplasmic reticulum] -> (galnac)1 (glcnac)1 (man)1 (ser/thr)1-Phosphate [Golgi apparatus]
   Genes: Sar1b or (Sar1a and Sec13 and Sec31a) or (Sec31b and Sec23a) or (Sec23b and Sec24c) or Sec24a or Sec24b or Sec24d

2. protein-O-mannose CDP-ribitoltransferase (POCDPRBTLTg)
   (galnac)1 (glcnac)1 (man)1 (ser/thr)1-Phosphate + cdp-ribitol -> rbtlpgalnmser + CDP  (Golgi apparatus)
   Genes: Fktn

3. protein-O-mannose CDP-ribitoltransferase (POCDPRBTLT2g)
   cdp-ribitol + rbtlpgalnmser -> CDP + rbtlprbtlpgalnmser  (Golgi apparatus)
   Genes: LOC113837384

4. UDP-D-Xylose:Ribitol-5-Phosphate Beta1,4-Xylosyltransferase (POXYLTg)
   udp-d-xylose + rbtlprbtlpgalnmser -> udp c9h11n2o12p2 + xylrbtlprbtlpgalnmser  (Golgi apparatus)
   Genes: Rxylt1

5. UDP-GlcNAc:BetaGal Beta-1,3-N-Acetylglucosaminyltransferase (POGLCNACTg)
   udp-n-acetyl-d-glucosamine + xylrbtlprbtlpgalnmser -> udp c9h11n2o12p2 + nxylrbtlprbtlpgalnmser  (Golgi apparatus)
   Genes: B3gnt2 or B3gnt4 or B3gnt3

6. LARGE Xylosyl- And Glucuronyltransferase (LARGEg)
   nxylrbtlprbtlpgalnmser + udp-d-xylose -> udp c9h11n2o12p2 + alpha dystroglycan  (Golgi apparatus)
   Genes: Large1 or Large2

7. Galactosylceramide Sulfotransferase (HMR_0792)
   d-galactosyl-n-acylsphingosine + 3'-phosphoadenosine 5'-phosphosulfate; (2r,3s,4r,5r)-5-(6-amino-9h-purin-9-yl)-4-hydroxy-2-({[(sulfonatooxy)phosphinato]oxy}methyl)oxolan-3-yl phosphate -> H+ + sulfatide galactocerebroside + adenosine 3',5'-bismonophosphate  (lysosome)
   Genes: Gal3st1

8. Galactosylceramidase (HMR_0793)
   h2o + d-galactosyl-n-acylsphingosine -> d-glucose + n-acylsphingosine  (lysosome)
   Genes: Galc

9. Beta-Galactoside Alpha-2, 3-Sialyltransferase (HMR_0817)
   cmp-n-acetylneuraminate + gibberellin a1(1-) -> H+ + cmp c9h12n3o8p + gm1b  (cytosol)
   Genes: LOC113830741 or St3gal4 or St3gal2

10. HMR 0823 (HMR_0823)
   cmp-n-acetylneuraminate + gm1b -> H+ + cmp c9h12n3o8p + n-acetylneuraminosyl-d-galactosyl-n-acetyl-d-galactosaminyl-(n-acetylneuraminosyl)-d-galactosyl-d-glucosylceramide dianion  (cytosol)
   Genes: St6galnac5 or St6galnac4 or St6galnac6 or St6galnac3

11. Beta-Galactosidase (HMR_0819)
   h2o + gibberellin a1(1-) -> d-galactose + gibberellin a2  (cytosol)
   Genes: Lct or Glb1l or Glb1

12. Lactosylceramide Alpha-2, 3-Sialyltransferase (HMR_0849)
   cmp-n-acetylneuraminate + gibberellin a2 -> H+ + cmp c9h12n3o8p + n-acetyl-beta-d-galactosaminyl-(1->4)-[alpha-n-acetylneuraminosyl-(2->3)]-beta-d-galactosyl-beta-d-glucosyl-(1<->1)-ceramide anion  (cytosol)
   Genes: LOC113836690 or St3gal5

13. Beta-N-Acetylhexosaminidase (HMR_0828)
   h2o + n-acetyl-beta-d-galactosaminyl-(1->4)-[alpha-n-acetylneuraminosyl-(2->3)]-beta-d-galactosyl-beta-d-glucosyl-(1<->1)-ceramide anion -> n-acetyl-d-galactosamine + alpha-n-acetylneuraminosyl-(2->3)-beta-d-galactosyl-(1->4)-beta-d-glucosylceramide(1-); gm3  (cytosol)
   Genes: LOC100756663 or LOC100756951 or LOC100766960 or Hexd or Hexa

14. Exo-Alpha-Sialidase (HMR_0825)
   h2o + alpha-n-acetylneuraminosyl-(2->3)-beta-d-galactosyl-(1->4)-beta-d-glucosylceramide(1-); gm3 -> n-acetylneuraminate + galactosyl glucosyl ceramide  (cytosol)
   Genes: Neu2 or Neu3 or Neu4 or Neu1

15. GapFill-R04018
   n-acetylneuraminate + d-galactosyl-n-acylsphingosine <-> h2o + gm4-pool  (cytosol)
   Genes: Neu3 or Neu2 or Neu1 or Neu4

16. Lactosylceramide Alpha-2, 3-Sialyltransferase (HMR_0824)
   cmp-n-acetylneuraminate + galactosyl glucosyl ceramide -> H+ + cmp c9h12n3o8p + alpha-n-acetylneuraminosyl-(2->3)-beta-d-galactosyl-(1->4)-beta-d-glucosylceramide(1-); gm3  (cytosol)
   Genes: St3gal5

17. (N-Acetylneuraminyl)-Galactosylglucosylceramide N-Acetylgalactosaminyltransferase (HMR_0827)
   udp-n-acetyl-d-galactosamine + alpha-n-acetylneuraminosyl-(2->3)-beta-d-galactosyl-(1->4)-beta-d-glucosylceramide(1-); gm3 -> H+ + udp c9h11n2o12p2 + n-acetyl-beta-d-galactosaminyl-(1->4)-[alpha-n-acetylneuraminosyl-(2->3)]-beta-d-galactosyl-beta-d-glucosyl-(1<->1)-ceramide anion  (cytosol)
   Genes: B4galnt1

18. Alpha-N-Acetylneuraminate Alpha-2, 8-Sialyltransferase (HMR_0851)
   cmp-n-acetylneuraminate + n-acetyl-beta-d-galactosaminyl-(1->4)-[alpha-n-acetylneuraminosyl-(2->3)]-beta-d-galactosyl-beta-d-glucosyl-(1<->1)-ceramide anion -> H+ + cmp c9h12n3o8p + gd2  (cytosol)
   Genes: St8sia1

19. Ganglioside Galactosyltransferase (HMR_0843)
   udpgalactose + gd2 -> H+ + udp c9h11n2o12p2 + gd1b  (cytosol)
   Genes: B3galt4 or B3galt4

20. Beta-Galactoside Alpha-2, 3-Sialyltransferase (HMR_0844)
   cmp-n-acetylneuraminate + gd1b -> H+ + cmp c9h12n3o8p + gt1b  (cytosol)
   Genes: LOC113830741 or St3gal4 or St3gal2

21. HMR 0846 (HMR_0846)
   cmp-n-acetylneuraminate + gt1b -> H+ + cmp c9h12n3o8p + gq1b  (cytosol)
   Genes: St8sia5

22. Exo-Alpha-Sialidase (HMR_0847)
   h2o + gq1b -> n-acetylneuraminate + gt1b  (cytosol)
   Genes: Neu2 or Neu3 or Neu1

23. Alpha-N-Acetylneuraminate Alpha-2, 8-Sialyltransferase (HMR_0841)
   cmp-n-acetylneuraminate + alpha-n-acetylneuraminosyl-(2->3)-beta-d-galactosyl-(1->4)-beta-d-glucosylceramide(1-); gm3 -> H+ + cmp c9h12n3o8p + gd3  (cytosol)
   Genes: St8sia1

24. Alpha-N-Acetylneuraminate Alpha-2, 8-Sialyltransferase (HMR_0855)
   cmp-n-acetylneuraminate + gd3 -> H+ + cmp c9h12n3o8p + gt3  (cytosol)
   Genes: St8sia5 or St8sia1

25. Lactosylceramide 1, 3-N-Acetyl-Beta-D-Glucosaminyltransferase (HMR_0859)
   udp-n-acetyl-d-glucosamine + galactosyl glucosyl ceramide -> H+ + udp c9h11n2o12p2 + lactotriaosylceramide  (cytosol)
   Genes: B3gnt5

26. HMR 0875 (HMR_0875)
   udpgalactose + lactotriaosylceramide -> H+ + udp c9h11n2o12p2 + paragloboside  (cytosol)
   Genes: B4galt1 or B4galt2 or B4galt4 or B4galt3

27. N-Acetyllactosaminide Beta-1, 3-N-Acetylglucosaminyltransferase (HMR_0889)
   udp-n-acetyl-d-glucosamine + paragloboside -> H+ + udp c9h11n2o12p2 + nlc5cer  (cytosol)
   Genes: B3gnt2 or B4gat1 or B3gnt4 or B3gnt3

28. HMR 0890 (HMR_0890)
   udpgalactose + nlc5cer -> H+ + udp c9h11n2o12p2 + nLc6Cer  (cytosol)
   Genes: B4galt1 or B4galt2 or B4galt4 or B4galt3

29. HMR_0898
   gdp-l-fucose + nLc6Cer -> H+ + gdp c10h12n5o11p2 + vi2fuc-nlc6  (cytosol)
   Genes: Fut1 or LOC113836307

30. Fucosylgalactoside 3-Alpha-Galactosyltransferase (HMR_0901)
   udpgalactose + vi2fuc-nlc6 -> H+ + udp c9h11n2o12p2 + (gal)4 (glc)1 (glcnac)2 (lfuc)1 (cer)1 (14)  (cytosol)
   Genes: Abo or Abo

31. Lactosylceramide Alpha-2, 3-Sialyltransferase (HMR_0820)
   cmp-n-acetylneuraminate + gibberellin a1(1-) -> H+ + cmp c9h12n3o8p + ganglioside gm1  (cytosol)
   Genes: St3gal5

32. Beta-Galactosidase (HMR_0830)
   h2o + ganglioside gm1 -> d-galactose + n-acetyl-beta-d-galactosaminyl-(1->4)-[alpha-n-acetylneuraminosyl-(2->3)]-beta-d-galactosyl-beta-d-glucosyl-(1<->1)-ceramide anion  (cytosol)
   Genes: Lct or Glb1l or Glb1

33. Beta-Galactoside Alpha-2, 3-Sialyltransferase (HMR_0837)
   cmp-n-acetylneuraminate + ganglioside gm1 -> H+ + cmp c9h12n3o8p + n-acetylneuraminosyl-d-galactosyl-n-acetyl-d-galactosaminyl-(n-acetylneuraminosyl)-d-galactosyl-d-glucosylceramide dianion  (cytosol)
   Genes: LOC113830741 or St3gal4 or St3gal2

34. RE2677 (RE2677C)
   n-acylsphingosine + udpgalactose -> H+ + udp c9h11n2o12p2 + d-galactosyl-n-acylsphingosine  (cytosol)

35. RE2677 (RE2677G)
   udpgalactose + n-acylsphingosine -> H+ + udp c9h11n2o12p2 + d-galactosyl-n-acylsphingosine  (Golgi apparatus)
   Genes: LOC100757466

36. Alpha-Galactosidase (HMR_0803)
   h2o + trihexosyl ceramide -> d-galactose + galactosyl glucosyl ceramide  (cytosol)
   Genes: Gla

37. Globotriaosylceramide 3-Beta-N-Acetylgalactosaminyltransferase (HMR_0805)
   trihexosyl ceramide + udp-n-acetyl-d-galactosamine -> H+ + udp c9h11n2o12p2 + globoside  (cytosol)
   Genes: B3galnt1

38. Beta-N-Acetylhexosaminidase (HMR_0807)
   h2o + globoside -> n-acetyl-d-galactosamine + trihexosyl ceramide  (cytosol)
   Genes: LOC100756663 or LOC100756951 or LOC100766960 or Hexd or Hexa

39. Globoside Alpha-N-Acetylgalactosaminyltransferase (HMR_0810)
   globoside + udp-n-acetyl-d-galactosamine -> H+ + udp c9h11n2o12p2 + n-acetyl-d-galactosaminyl-n-acetyl-d-galactosaminyl-1,3-d-galactosyl-1,4-d-galactosyl-1,4-d-glucosylceramide  (cytosol)
   Genes: Gbgt1

40. Alpha-N-Acetylgalactosaminidase (HMR_0811)
   h2o + n-acetyl-d-galactosaminyl-n-acetyl-d-galactosaminyl-1,3-d-galactosyl-1,4-d-galactosyl-1,4-d-glucosylceramide -> n-acetyl-d-galactosamine + globoside  (cytosol)
   Genes: Naga

41. Globotriaosylceramide 3-Beta-N-Acetylgalactosaminyltransferase (HMR_0806)
   udp-n-acetyl-d-galactosamine + trihexosyl ceramide -> H+ + udp c9h11n2o12p2 + globoside  (lysosome)
   Genes: B3galnt1

42. Beta-N-Acetylhexosaminidase (HMR_0808)
   h2o + globoside -> n-acetyl-d-galactosamine + trihexosyl ceramide  (lysosome)
   Genes: LOC100756663 or LOC100756951 or LOC100766960 or Hexd or Hexa

43. HMR 0835 (HMR_0835)
   gm2a + n-acetyl-beta-d-galactosaminyl-(1->4)-[alpha-n-acetylneuraminosyl-(2->3)]-beta-d-galactosyl-beta-d-glucosyl-(1<->1)-ceramide anion -> gm2a:gm2-ganglioside  (lysosome)
   Genes: Gm2a

44. Beta-N-Acetylhexosaminidase (HMR_0836)
   h2o + gm2a:gm2-ganglioside -> gm2a + n-acetyl-d-galactosamine + alpha-n-acetylneuraminosyl-(2->3)-beta-d-galactosyl-(1->4)-beta-d-glucosylceramide(1-); gm3  (lysosome)
   Genes: LOC100756663 or LOC100756951 or LOC100766960 or Hexd or Hexa